bin_066 (David-Lee86/min-com-choc): thiamine salvage IV (yeast)
Organism: an organism or community that the file does not name
7 reactions and 10 genes.

1. ATP:4-amino-5-hydroxymethyl-2-methylpyrimidine 5-phosphotransferase (OHMETPYRKIN-RXN)
   ATP + 4-amino-2-methyl-5-pyrimidinemethanol => H+ + ADP + 4-amino-2-methyl-5-(phosphooxymethyl)pyrimidine  (cytosol)
   Genes: bin_066_contig16_47130_47909_+

2. phosphomethylpyrimidine kinase (PYRIMSYN3-RXN)
   4-amino-2-methyl-5-(phosphooxymethyl)pyrimidine + ATP => 4-amino-2-methyl-5-(diphosphooxymethyl)pyrimidine + ADP  (cytosol)
   Genes: (bin_066_contig16_47130_47909_+) or (bin_066_contig31_116811_117515_-) or (bin_066_contig16_46318_47124_+)

3. 2-Methyl-4-amino-5-hydroxymethylpyrimidine-diphosphate:4-methyl-5- (THI-P-SYN-RXN)
   4-methyl-5-(2-phosphooxyethyl)thiazole + 4-amino-2-methyl-5-(diphosphooxymethyl)pyrimidine + H+ => thiamine phosphate + diphosphate  (cytosol)
   Genes: (bin_066_contig31_116054_116380_-) or (bin_066_contig16_47940_48581_+) or (bin_066_contig31_116471_116689_-)

4. acid phosphatase (RXNQT-4191)
   thiamine phosphate + H2O => thiamine + phosphate  (cytosol)
   Genes: bin_066_contig4_22685_23506_+

5. Thiamin hydrolase (THIAMINASE-RXN)
   H2O + thiamine => H+ + 5-(2-hydroxyethyl)-4-methylthiazole + 4-amino-2-methyl-5-pyrimidinemethanol  (cytosol)
   Genes: bin_066_contig16_32244_32906_-

6. ATP:4-methyl-5-(2-hydroxyethyl)-thiazole 2-phosphotransferase (THIAZOLSYN3-RXN)
   ATP + 5-(2-hydroxyethyl)-4-methylthiazole => H+ + ADP + 4-methyl-5-(2-phosphooxyethyl)thiazole  (cytosol)
   Genes: (bin_066_contig16_46318_47124_+) or (bin_066_contig31_116811_117515_-)

7. ATP:thiamin pyrophosphotransferase (THIAMIN-PYROPHOSPHOKINASE-RXN)
   thiamine + ATP => H+ + thiamine diphosphate + AMP  (cytosol)
   Genes: (bin_066_contig4_24821_24988_+) or (bin_066_contig4_24322_24501_+)